Reactions with no subsystem in an organism or community that the file does not name (part 81 of 95)
Subsystem of cochliobolus_maize_leaf_community (niazchebuet/mazie_CH), a genome-scale metabolic model of an organism or community that the file does not name. It holds 2349 reactions and 3344 genes.

1772. MR00919[d]
   Protein-Red-Disulfides ⇌ Protein-Ox-Disulfides  (d)
   Genes: GRMZM5G892522 or GRMZM5G880300 or GRMZM5G892522 or GRMZM2G177203 or GRMZM5G892522 or GRMZM2G343519 or GRMZM5G892522 or GRMZM2G303536 or GRMZM5G892522 or GRMZM2G457898 or GRMZM5G892522 or GRMZM2G337706 or GRMZM5G892522 or trm1 or GRMZM5G892522 or GRMZM2G172357 or GRMZM5G892522 or GRMZM2G135367 or GRMZM5G892522 or GRMZM2G369485 or GRMZM5G892522 or GRMZM2G178886 or GRMZM5G892522 or GRMZM2G009968 or GRMZM5G892522 or GRMZM2G010319 or GRMZM5G892522 or GRMZM2G311898 or GRMZM5G892522 or GRMZM2G441906 or GRMZM5G892522 or GRMZM2G080722 or GRMZM5G892522 or GRMZM2G009804 or GRMZM5G892522 or GRMZM2G136522 or GRMZM5G892522 or GRMZM2G395535 or GRMZM5G892522 or GRMZM2G442791 or GRMZM5G892522 or GRMZM2G318180 or GRMZM5G892522 or AC209257.4_FGP003 or GRMZM5G892522 or GRMZM2G156754 or GRMZM5G892522 or GRMZM2G318213 or GRMZM5G892522 or GRMZM2G383680 or GRMZM5G892522 or GRMZM2G067373 or GRMZM5G892522 or GRMZM2G118366 or GRMZM5G892522 or GRMZM2G004847 or GRMZM5G892522 or GRMZM2G170008 or GRMZM5G892522 or GRMZM2G148387 or GRMZM5G892522 or GRMZM2G470756 or GRMZM5G892522 or GRMZM2G052402 or GRMZM5G892522 or AC226221.2_FGP011 or GRMZM5G892522 or GRMZM2G090736 or GRMZM5G892522 or GRMZM2G045192 or GRMZM5G892522 or GRMZM2G134957 or GRMZM5G892522 or GRMZM2G053378 or GRMZM5G892522 or GRMZM2G013695 or GRMZM5G892522 or GRMZM2G431344 or GRMZM5G892522 or GRMZM2G041809 or GRMZM5G892522 or GRMZM2G070343 or GRMZM5G892522 or GRMZM2G014832 or GRMZM5G892522 or GRMZM5G860607 or GRMZM5G892522 or GRMZM2G371063 or GRMZM5G892522 or GRMZM2G053726 or GRMZM5G892522 or GRMZM2G023237 or GRMZM5G892522 or GRMZM2G032763 or GRMZM5G892522 or GRMZM2G403680 or GRMZM5G892522 or GRMZM5G843368 or GRMZM5G892522 or GRMZM2G358009 or GRMZM5G892522 or GRMZM2G052796 or GRMZM5G892522 or GRMZM2G110286 or GRMZM5G892522 or GRMZM2G303044 or GRMZM5G892522 or GRMZM2G449160 or GRMZM5G892522 or GRMZM2G362693 or GRMZM5G892522 or GRMZM5G892308 or GRMZM5G892522 or GRMZM2G076796 or GRMZM5G892522 or GRMZM5G820188 or GRMZM5G892522 or GRMZM2G117300 or GRMZM5G892522 or GRMZM2G084863 or GRMZM5G892522 or GRMZM2G480903 or GRMZM5G892522 or GRMZM5G819523 or GRMZM5G892522 or GRMZM2G131202 or GRMZM5G892522 or GRMZM2G150295 or GRMZM5G892522 or GRMZM2G177937 or GRMZM5G892522 or AC199343.3_FGP013 or GRMZM5G892522 or GRMZM2G436199 or GRMZM5G892522 or GRMZM2G022248 or GRMZM5G892522 or GRMZM2G469994 or GRMZM5G892522 or GRMZM2G157456 or GRMZM5G892522 or GRMZM2G074193 or GRMZM5G892522 or GRMZM2G131683 or GRMZM5G892522 or GRMZM2G131769 or GRMZM5G892522 or GRMZM2G148867 or GRMZM5G892522 or GRMZM2G362281 or GRMZM5G892522 or GRMZM2G034283 or GRMZM5G892522 or GRMZM2G413315 or GRMZM5G880300 or GRMZM2G177203 or GRMZM5G880300 or GRMZM2G343519 or GRMZM5G880300 or GRMZM2G303536 or GRMZM5G880300 or GRMZM2G457898 or GRMZM5G880300 or GRMZM2G337706 or GRMZM5G880300 or trm1 or GRMZM5G880300 or GRMZM2G172357 or GRMZM5G880300 or GRMZM2G135367 or GRMZM5G880300 or GRMZM2G369485 or GRMZM5G880300 or GRMZM2G178886 or GRMZM5G880300 or GRMZM2G009968 or GRMZM5G880300 or GRMZM2G010319 or GRMZM5G880300 or GRMZM2G311898 or GRMZM5G880300 or GRMZM2G441906 or GRMZM5G880300 or GRMZM2G080722 or GRMZM5G880300 or GRMZM2G009804 or GRMZM5G880300 or GRMZM2G136522 or GRMZM5G880300 or GRMZM2G395535 or GRMZM5G880300 or GRMZM2G442791 or GRMZM5G880300 or GRMZM2G318180 or GRMZM5G880300 or AC209257.4_FGP003 or GRMZM5G880300 or GRMZM2G156754 or GRMZM5G880300 or GRMZM2G318213 or GRMZM5G880300 or GRMZM2G383680 or GRMZM5G880300 or GRMZM2G067373 or GRMZM5G880300 or GRMZM2G118366 or GRMZM5G880300 or GRMZM2G004847 or GRMZM5G880300 or GRMZM2G170008 or GRMZM5G880300 or GRMZM2G148387 or GRMZM5G880300 or GRMZM2G470756 or GRMZM5G880300 or GRMZM2G052402 or GRMZM5G880300 or AC226221.2_FGP011 or GRMZM5G880300 or GRMZM2G090736 or GRMZM5G880300 or GRMZM2G045192 or GRMZM5G880300 or GRMZM2G134957 or GRMZM5G880300 or GRMZM2G053378 or GRMZM5G880300 or GRMZM2G013695 or GRMZM5G880300 or GRMZM2G431344 or GRMZM5G880300 or GRMZM2G041809 or GRMZM5G880300 or GRMZM2G070343 or GRMZM5G880300 or GRMZM2G014832 or GRMZM5G880300 or GRMZM5G860607 or GRMZM5G880300 or GRMZM2G371063 or GRMZM5G880300 or GRMZM2G053726 or GRMZM5G880300 or GRMZM2G023237 or GRMZM5G880300 or GRMZM2G032763 or GRMZM5G880300 or GRMZM2G403680 or GRMZM5G880300 or GRMZM5G843368 or GRMZM5G880300 or GRMZM2G358009 or GRMZM5G880300 or GRMZM2G052796 or GRMZM5G880300 or GRMZM2G110286 or GRMZM5G880300 or GRMZM2G303044 or GRMZM5G880300 or GRMZM2G449160 or GRMZM5G880300 or GRMZM2G362693 or GRMZM5G880300 or GRMZM5G892308 or GRMZM5G880300 or GRMZM2G076796 or GRMZM5G880300 or GRMZM5G820188 or GRMZM5G880300 or GRMZM2G117300 or GRMZM5G880300 or GRMZM2G084863 or GRMZM5G880300 or GRMZM2G480903 or GRMZM5G880300 or GRMZM5G819523 or GRMZM5G880300 or GRMZM2G131202 or GRMZM5G880300 or GRMZM2G150295 or GRMZM5G880300 or GRMZM2G177937 or GRMZM5G880300 or AC199343.3_FGP013 or GRMZM5G880300 or GRMZM2G436199 or GRMZM5G880300 or GRMZM2G022248 or GRMZM5G880300 or GRMZM2G469994 or GRMZM5G880300 or GRMZM2G157456 or GRMZM5G880300 or GRMZM2G074193 or GRMZM5G880300 or GRMZM2G131683 or GRMZM5G880300 or GRMZM2G131769 or GRMZM5G880300 or GRMZM2G148867 or GRMZM5G880300 or GRMZM2G362281 or GRMZM5G880300 or GRMZM2G034283 or GRMZM5G880300 or GRMZM2G413315 or GRMZM2G177203 or GRMZM2G343519 or GRMZM2G177203 or GRMZM2G303536 or GRMZM2G177203 or GRMZM2G457898 or GRMZM2G177203 or GRMZM2G337706 or GRMZM2G177203 or trm1 or GRMZM2G177203 or GRMZM2G172357 or GRMZM2G177203 or GRMZM2G135367 or GRMZM2G177203 or GRMZM2G369485 or GRMZM2G177203 or GRMZM2G178886 or GRMZM2G177203 or GRMZM2G009968 or GRMZM2G177203 or GRMZM2G010319 or GRMZM2G177203 or GRMZM2G311898 or GRMZM2G177203 or GRMZM2G441906 or GRMZM2G177203 or GRMZM2G080722 or GRMZM2G177203 or GRMZM2G009804 or GRMZM2G177203 or GRMZM2G136522 or GRMZM2G177203 or GRMZM2G395535 or GRMZM2G177203 or GRMZM2G442791 or GRMZM2G177203 or GRMZM2G318180 or GRMZM2G177203 or AC209257.4_FGP003 or GRMZM2G177203 or GRMZM2G156754 or GRMZM2G177203 or GRMZM2G318213 or GRMZM2G177203 or GRMZM2G383680 or GRMZM2G177203 or GRMZM2G067373 or GRMZM2G177203 or GRMZM2G118366 or GRMZM2G177203 or GRMZM2G004847 or GRMZM2G177203 or GRMZM2G170008 or GRMZM2G177203 or GRMZM2G148387 or GRMZM2G177203 or GRMZM2G470756 or GRMZM2G177203 or GRMZM2G052402 or GRMZM2G177203 or AC226221.2_FGP011 or GRMZM2G177203 or GRMZM2G090736 or GRMZM2G177203 or GRMZM2G045192 or GRMZM2G177203 or GRMZM2G134957 or GRMZM2G177203 or GRMZM2G053378 or GRMZM2G177203 or GRMZM2G013695 or GRMZM2G177203 or GRMZM2G431344 or GRMZM2G177203 or GRMZM2G041809 or GRMZM2G177203 or GRMZM2G070343 or GRMZM2G177203 or GRMZM2G014832 or GRMZM2G177203 or GRMZM5G860607 or GRMZM2G177203 or GRMZM2G371063 or GRMZM2G177203 or GRMZM2G053726 or GRMZM2G177203 or GRMZM2G023237 or GRMZM2G177203 or GRMZM2G032763 or GRMZM2G177203 or GRMZM2G403680 or GRMZM2G177203 or GRMZM5G843368 or GRMZM2G177203 or GRMZM2G358009 or GRMZM2G177203 or GRMZM2G052796 or GRMZM2G177203 or GRMZM2G110286 or GRMZM2G177203 or GRMZM2G303044 or GRMZM2G177203 or GRMZM2G449160 or GRMZM2G177203 or GRMZM2G362693 or GRMZM2G177203 or GRMZM5G892308 or GRMZM2G177203 or GRMZM2G076796 or GRMZM2G177203 or GRMZM5G820188 or GRMZM2G177203 or GRMZM2G117300 or GRMZM2G177203 or GRMZM2G084863 or GRMZM2G177203 or GRMZM2G480903 or GRMZM2G177203 or GRMZM5G819523 or GRMZM2G177203 or GRMZM2G131202 or GRMZM2G177203 or GRMZM2G150295 or GRMZM2G177203 or GRMZM2G177937 or GRMZM2G177203 or AC199343.3_FGP013 or GRMZM2G177203 or GRMZM2G436199 or GRMZM2G177203 or GRMZM2G022248 or GRMZM2G177203 or GRMZM2G469994 or GRMZM2G177203 or GRMZM2G157456 or GRMZM2G177203 or GRMZM2G074193 or GRMZM2G177203 or GRMZM2G131683 or GRMZM2G177203 or GRMZM2G131769 or GRMZM2G177203 or GRMZM2G148867 or GRMZM2G177203 or GRMZM2G362281 or GRMZM2G177203 or GRMZM2G034283 or GRMZM2G177203 or GRMZM2G413315 or GRMZM2G343519 or GRMZM2G303536 or GRMZM2G343519 or GRMZM2G457898 or GRMZM2G343519 or GRMZM2G337706 or GRMZM2G343519 or trm1 or GRMZM2G343519 or GRMZM2G172357 or GRMZM2G343519 or GRMZM2G135367 or GRMZM2G343519 or GRMZM2G369485 or GRMZM2G343519 or GRMZM2G178886 or GRMZM2G343519 or GRMZM2G009968 or GRMZM2G343519 or GRMZM2G010319 or GRMZM2G343519 or GRMZM2G311898 or GRMZM2G343519 or GRMZM2G441906 or GRMZM2G343519 or GRMZM2G080722 or GRMZM2G343519 or GRMZM2G009804 or GRMZM2G343519 or GRMZM2G136522 or GRMZM2G343519 or GRMZM2G395535 or GRMZM2G343519 or GRMZM2G442791 or GRMZM2G343519 or GRMZM2G318180 or GRMZM2G343519 or AC209257.4_FGP003 or GRMZM2G343519 or GRMZM2G156754 or GRMZM2G343519 or GRMZM2G318213 or GRMZM2G343519 or GRMZM2G383680 or GRMZM2G343519 or GRMZM2G067373 or GRMZM2G343519 or GRMZM2G118366 or GRMZM2G343519 or GRMZM2G004847 or GRMZM2G343519 or GRMZM2G170008 or GRMZM2G343519 or GRMZM2G148387 or GRMZM2G343519 or GRMZM2G470756 or GRMZM2G343519 or GRMZM2G052402 or GRMZM2G343519 or AC226221.2_FGP011 or GRMZM2G343519 or GRMZM2G090736 or GRMZM2G343519 or GRMZM2G045192 or GRMZM2G343519 or GRMZM2G134957 or GRMZM2G343519 or GRMZM2G053378 or GRMZM2G343519 or GRMZM2G013695 or GRMZM2G343519 or GRMZM2G431344 or GRMZM2G343519 or GRMZM2G041809 or GRMZM2G343519 or GRMZM2G070343 or GRMZM2G343519 or GRMZM2G014832 or GRMZM2G343519 or GRMZM5G860607 or GRMZM2G343519 or GRMZM2G371063 or GRMZM2G343519 or GRMZM2G053726 or GRMZM2G343519 or GRMZM2G023237 or GRMZM2G343519 or GRMZM2G032763 or GRMZM2G343519 or GRMZM2G403680 or GRMZM2G343519 or GRMZM5G843368 or GRMZM2G343519 or GRMZM2G358009 or GRMZM2G343519 or GRMZM2G052796 or GRMZM2G343519 or GRMZM2G110286 or GRMZM2G343519 or GRMZM2G303044 or GRMZM2G343519 or GRMZM2G449160 or GRMZM2G343519 or GRMZM2G362693 or GRMZM2G343519 or GRMZM5G892308 or GRMZM2G343519 or GRMZM2G076796 or GRMZM2G343519 or GRMZM5G820188 or GRMZM2G343519 or GRMZM2G117300 or GRMZM2G343519 or GRMZM2G084863 or GRMZM2G343519 or GRMZM2G480903 or GRMZM2G343519 or GRMZM5G819523 or GRMZM2G343519 or GRMZM2G131202 or GRMZM2G343519 or GRMZM2G150295 or GRMZM2G343519 or GRMZM2G177937 or GRMZM2G343519 or AC199343.3_FGP013 or GRMZM2G343519 or GRMZM2G436199 or GRMZM2G343519 or GRMZM2G022248 or GRMZM2G343519 or GRMZM2G469994 or GRMZM2G343519 or GRMZM2G157456 or GRMZM2G343519 or GRMZM2G074193 or GRMZM2G343519 or GRMZM2G131683 or GRMZM2G343519 or GRMZM2G131769 or GRMZM2G343519 or GRMZM2G148867 or GRMZM2G343519 or GRMZM2G362281 or GRMZM2G343519 or GRMZM2G034283 or GRMZM2G343519 or GRMZM2G413315 or GRMZM2G303536 or GRMZM2G457898 or GRMZM2G303536 or GRMZM2G337706 or GRMZM2G303536 or trm1 or GRMZM2G303536 or GRMZM2G172357 or GRMZM2G303536 or GRMZM2G135367 or GRMZM2G303536 or GRMZM2G369485 or GRMZM2G303536 or GRMZM2G178886 or GRMZM2G303536 or GRMZM2G009968 or GRMZM2G303536 or GRMZM2G010319 or GRMZM2G303536 or GRMZM2G311898 or GRMZM2G303536 or GRMZM2G441906 or GRMZM2G303536 or GRMZM2G080722 or GRMZM2G303536 or GRMZM2G009804 or GRMZM2G303536 or GRMZM2G136522 or GRMZM2G303536 or GRMZM2G395535 or GRMZM2G303536 or GRMZM2G442791 or GRMZM2G303536 or GRMZM2G318180 or GRMZM2G303536 or AC209257.4_FGP003 or GRMZM2G303536 or GRMZM2G156754 or GRMZM2G303536 or GRMZM2G318213 or GRMZM2G303536 or GRMZM2G383680 or GRMZM2G303536 or GRMZM2G067373 or GRMZM2G303536 or GRMZM2G118366 or GRMZM2G303536 or GRMZM2G004847 or GRMZM2G303536 or GRMZM2G170008 or GRMZM2G303536 or GRMZM2G148387 or GRMZM2G303536 or GRMZM2G470756 or GRMZM2G303536 or GRMZM2G052402 or GRMZM2G303536 or AC226221.2_FGP011 or GRMZM2G303536 or GRMZM2G090736 or GRMZM2G303536 or GRMZM2G045192 or GRMZM2G303536 or GRMZM2G134957 or GRMZM2G303536 or GRMZM2G053378 or GRMZM2G303536 or GRMZM2G013695 or GRMZM2G303536 or GRMZM2G431344 or GRMZM2G303536 or GRMZM2G041809 or GRMZM2G303536 or GRMZM2G070343 or GRMZM2G303536 or GRMZM2G014832 or GRMZM2G303536 or GRMZM5G860607 or GRMZM2G303536 or GRMZM2G371063 or GRMZM2G303536 or GRMZM2G053726 or GRMZM2G303536 or GRMZM2G023237 or GRMZM2G303536 or GRMZM2G032763 or GRMZM2G303536 or GRMZM2G403680 or GRMZM2G303536 or GRMZM5G843368 or GRMZM2G303536 or GRMZM2G358009 or GRMZM2G303536 or GRMZM2G052796 or GRMZM2G303536 or GRMZM2G110286 or GRMZM2G303536 or GRMZM2G303044 or GRMZM2G303536 or GRMZM2G449160 or GRMZM2G303536 or GRMZM2G362693 or GRMZM2G303536 or GRMZM5G892308 or GRMZM2G303536 or GRMZM2G076796 or GRMZM2G303536 or GRMZM5G820188 or GRMZM2G303536 or GRMZM2G117300 or GRMZM2G303536 or GRMZM2G084863 or GRMZM2G303536 or GRMZM2G480903 or GRMZM2G303536 or GRMZM5G819523 or GRMZM2G303536 or GRMZM2G131202 or GRMZM2G303536 or GRMZM2G150295 or GRMZM2G303536 or GRMZM2G177937 or GRMZM2G303536 or AC199343.3_FGP013 or GRMZM2G303536 or GRMZM2G436199 or GRMZM2G303536 or GRMZM2G022248 or GRMZM2G303536 or GRMZM2G469994 or GRMZM2G303536 or GRMZM2G157456 or GRMZM2G303536 or GRMZM2G074193 or GRMZM2G303536 or GRMZM2G131683 or GRMZM2G303536 or GRMZM2G131769 or GRMZM2G303536 or GRMZM2G148867 or GRMZM2G303536 or GRMZM2G362281 or GRMZM2G303536 or GRMZM2G034283 or GRMZM2G303536 or GRMZM2G413315 or GRMZM2G457898 or GRMZM2G337706 or GRMZM2G457898 or trm1 or GRMZM2G457898 or GRMZM2G172357 or GRMZM2G457898 or GRMZM2G135367 or GRMZM2G457898 or GRMZM2G369485 or GRMZM2G457898 or GRMZM2G178886 or GRMZM2G457898 or GRMZM2G009968 or GRMZM2G457898 or GRMZM2G010319 or GRMZM2G457898 or GRMZM2G311898 or GRMZM2G457898 or GRMZM2G441906 or GRMZM2G457898 or GRMZM2G080722 or GRMZM2G457898 or GRMZM2G009804 or GRMZM2G457898 or GRMZM2G136522 or GRMZM2G457898 or GRMZM2G395535 or GRMZM2G457898 or GRMZM2G442791 or GRMZM2G457898 or GRMZM2G318180 or GRMZM2G457898 or AC209257.4_FGP003 or GRMZM2G457898 or GRMZM2G156754 or GRMZM2G457898 or GRMZM2G318213 or GRMZM2G457898 or GRMZM2G383680 or GRMZM2G457898 or GRMZM2G067373 or GRMZM2G457898 or GRMZM2G118366 or GRMZM2G457898 or GRMZM2G004847 or GRMZM2G457898 or GRMZM2G170008 or GRMZM2G457898 or GRMZM2G148387 or GRMZM2G457898 or GRMZM2G470756 or GRMZM2G457898 or GRMZM2G052402 or GRMZM2G457898 or AC226221.2_FGP011 or GRMZM2G457898 or GRMZM2G090736 or GRMZM2G457898 or GRMZM2G045192 or GRMZM2G457898 or GRMZM2G134957 or GRMZM2G457898 or GRMZM2G053378 or GRMZM2G457898 or GRMZM2G013695 or GRMZM2G457898 or GRMZM2G431344 or GRMZM2G457898 or GRMZM2G041809 or GRMZM2G457898 or GRMZM2G070343 or GRMZM2G457898 or GRMZM2G014832 or GRMZM2G457898 or GRMZM5G860607 or GRMZM2G457898 or GRMZM2G371063 or GRMZM2G457898 or GRMZM2G053726 or GRMZM2G457898 or GRMZM2G023237 or GRMZM2G457898 or GRMZM2G032763 or GRMZM2G457898 or GRMZM2G403680 or GRMZM2G457898 or GRMZM5G843368 or GRMZM2G457898 or GRMZM2G358009 or GRMZM2G457898 or GRMZM2G052796 or GRMZM2G457898 or GRMZM2G110286 or GRMZM2G457898 or GRMZM2G303044 or GRMZM2G457898 or GRMZM2G449160 or GRMZM2G457898 or GRMZM2G362693 or GRMZM2G457898 or GRMZM5G892308 or GRMZM2G457898 or GRMZM2G076796 or GRMZM2G457898 or GRMZM5G820188 or GRMZM2G457898 or GRMZM2G117300 or GRMZM2G457898 or GRMZM2G084863 or GRMZM2G457898 or GRMZM2G480903 or GRMZM2G457898 or GRMZM5G819523 or GRMZM2G457898 or GRMZM2G131202 or GRMZM2G457898 or GRMZM2G150295 or GRMZM2G457898 or GRMZM2G177937 or GRMZM2G457898 or AC199343.3_FGP013 or GRMZM2G457898 or GRMZM2G436199 or GRMZM2G457898 or GRMZM2G022248 or GRMZM2G457898 or GRMZM2G469994 or GRMZM2G457898 or GRMZM2G157456 or GRMZM2G457898 or GRMZM2G074193 or GRMZM2G457898 or GRMZM2G131683 or GRMZM2G457898 or GRMZM2G131769 or GRMZM2G457898 or GRMZM2G148867 or GRMZM2G457898 or GRMZM2G362281 or GRMZM2G457898 or GRMZM2G034283 or GRMZM2G457898 or GRMZM2G413315 or GRMZM2G337706 or trm1 or GRMZM2G337706 or GRMZM2G172357 or GRMZM2G337706 or GRMZM2G135367 or GRMZM2G337706 or GRMZM2G369485 or GRMZM2G337706 or GRMZM2G178886 or GRMZM2G337706 or GRMZM2G009968 or GRMZM2G337706 or GRMZM2G010319 or GRMZM2G337706 or GRMZM2G311898 or GRMZM2G337706 or GRMZM2G441906 or GRMZM2G337706 or GRMZM2G080722 or GRMZM2G337706 or GRMZM2G009804 or GRMZM2G337706 or GRMZM2G136522 or GRMZM2G337706 or GRMZM2G395535 or GRMZM2G337706 or GRMZM2G442791 or GRMZM2G337706 or GRMZM2G318180 or GRMZM2G337706 or AC209257.4_FGP003 or GRMZM2G337706 or GRMZM2G156754 or GRMZM2G337706 or GRMZM2G318213 or GRMZM2G337706 or GRMZM2G383680 or GRMZM2G337706 or GRMZM2G067373 or GRMZM2G337706 or GRMZM2G118366 or GRMZM2G337706 or GRMZM2G004847 or GRMZM2G337706 or GRMZM2G170008 or GRMZM2G337706 or GRMZM2G148387 or GRMZM2G337706 or GRMZM2G470756 or GRMZM2G337706 or GRMZM2G052402 or GRMZM2G337706 or AC226221.2_FGP011 or GRMZM2G337706 or GRMZM2G090736 or GRMZM2G337706 or GRMZM2G045192 or GRMZM2G337706 or GRMZM2G134957 or GRMZM2G337706 or GRMZM2G053378 or GRMZM2G337706 or GRMZM2G013695 or GRMZM2G337706 or GRMZM2G431344 or GRMZM2G337706 or GRMZM2G041809 or GRMZM2G337706 or GRMZM2G070343 or GRMZM2G337706 or GRMZM2G014832 or GRMZM2G337706 or GRMZM5G860607 or GRMZM2G337706 or GRMZM2G371063 or GRMZM2G337706 or GRMZM2G053726 or GRMZM2G337706 or GRMZM2G023237 or GRMZM2G337706 or GRMZM2G032763 or GRMZM2G337706 or GRMZM2G403680 or GRMZM2G337706 or GRMZM5G843368 or GRMZM2G337706 or GRMZM2G358009 or GRMZM2G337706 or GRMZM2G052796 or GRMZM2G337706 or GRMZM2G110286 or GRMZM2G337706 or GRMZM2G303044 or GRMZM2G337706 or GRMZM2G449160 or GRMZM2G337706 or GRMZM2G362693 or GRMZM2G337706 or GRMZM5G892308 or GRMZM2G337706 or GRMZM2G076796 or GRMZM2G337706 or GRMZM5G820188 or GRMZM2G337706 or GRMZM2G117300 or GRMZM2G337706 or GRMZM2G084863 or GRMZM2G337706 or GRMZM2G480903 or GRMZM2G337706 or GRMZM5G819523 or GRMZM2G337706 or GRMZM2G131202 or GRMZM2G337706 or GRMZM2G150295 or GRMZM2G337706 or GRMZM2G177937 or GRMZM2G337706 or AC199343.3_FGP013 or GRMZM2G337706 or GRMZM2G436199 or GRMZM2G337706 or GRMZM2G022248 or GRMZM2G337706 or GRMZM2G469994 or GRMZM2G337706 or GRMZM2G157456 or GRMZM2G337706 or GRMZM2G074193 or GRMZM2G337706 or GRMZM2G131683 or GRMZM2G337706 or GRMZM2G131769 or GRMZM2G337706 or GRMZM2G148867 or GRMZM2G337706 or GRMZM2G362281 or GRMZM2G337706 or GRMZM2G034283 or GRMZM2G337706 or GRMZM2G413315 or trm1 or GRMZM2G172357 or trm1 or GRMZM2G135367 or trm1 or GRMZM2G369485 or trm1 or GRMZM2G178886 or trm1 or GRMZM2G009968 or trm1 or GRMZM2G010319 or trm1 or GRMZM2G311898 or trm1 or GRMZM2G441906 or trm1 or GRMZM2G080722 or trm1 or GRMZM2G009804 or trm1 or GRMZM2G136522 or trm1 or GRMZM2G395535 or trm1 or GRMZM2G442791 or trm1 or GRMZM2G318180 or trm1 or AC209257.4_FGP003 or trm1 or GRMZM2G156754 or trm1 or GRMZM2G318213 or trm1 or GRMZM2G383680 or trm1 or GRMZM2G067373 or trm1 or GRMZM2G118366 or trm1 or GRMZM2G004847 or trm1 or GRMZM2G170008 or trm1 or GRMZM2G148387 or trm1 or GRMZM2G470756 or trm1 or GRMZM2G052402 or trm1 or AC226221.2_FGP011 or trm1 or GRMZM2G090736 or trm1 or GRMZM2G045192 or trm1 or GRMZM2G134957 or trm1 or GRMZM2G053378 or trm1 or GRMZM2G013695 or trm1 or GRMZM2G431344 or trm1 or GRMZM2G041809 or trm1 or GRMZM2G070343 or trm1 or GRMZM2G014832 or trm1 or GRMZM5G860607 or trm1 or GRMZM2G371063 or trm1 or GRMZM2G053726 or trm1 or GRMZM2G023237 or trm1 or GRMZM2G032763 or trm1 or GRMZM2G403680 or trm1 or GRMZM5G843368 or trm1 or GRMZM2G358009 or trm1 or GRMZM2G052796 or trm1 or GRMZM2G110286 or trm1 or GRMZM2G303044 or trm1 or GRMZM2G449160 or trm1 or GRMZM2G362693 or trm1 or GRMZM5G892308 or trm1 or GRMZM2G076796 or trm1 or GRMZM5G820188 or trm1 or GRMZM2G117300 or trm1 or GRMZM2G084863 or trm1 or GRMZM2G480903 or trm1 or GRMZM5G819523 or trm1 or GRMZM2G131202 or trm1 or GRMZM2G150295 or trm1 or GRMZM2G177937 or trm1 or AC199343.3_FGP013 or trm1 or GRMZM2G436199 or trm1 or GRMZM2G022248 or trm1 or GRMZM2G469994 or trm1 or GRMZM2G157456 or trm1 or GRMZM2G074193 or trm1 or GRMZM2G131683 or trm1 or GRMZM2G131769 or trm1 or GRMZM2G148867 or trm1 or GRMZM2G362281 or trm1 or GRMZM2G034283 or trm1 or GRMZM2G413315 or GRMZM2G172357 or GRMZM2G135367 or GRMZM2G172357 or GRMZM2G369485 or GRMZM2G172357 or GRMZM2G178886 or GRMZM2G172357 or GRMZM2G009968 or GRMZM2G172357 or GRMZM2G010319 or GRMZM2G172357 or GRMZM2G311898 or GRMZM2G172357 or GRMZM2G441906 or GRMZM2G172357 or GRMZM2G080722 or GRMZM2G172357 or GRMZM2G009804 or GRMZM2G172357 or GRMZM2G136522 or GRMZM2G172357 or GRMZM2G395535 or GRMZM2G172357 or GRMZM2G442791 or GRMZM2G172357 or GRMZM2G318180 or GRMZM2G172357 or AC209257.4_FGP003 or GRMZM2G172357 or GRMZM2G156754 or GRMZM2G172357 or GRMZM2G318213 or GRMZM2G172357 or GRMZM2G383680 or GRMZM2G172357 or GRMZM2G067373 or GRMZM2G172357 or GRMZM2G118366 or GRMZM2G172357 or GRMZM2G004847 or GRMZM2G172357 or GRMZM2G170008 or GRMZM2G172357 or GRMZM2G148387 or GRMZM2G172357 or GRMZM2G470756 or GRMZM2G172357 or GRMZM2G052402 or GRMZM2G172357 or AC226221.2_FGP011 or GRMZM2G172357 or GRMZM2G090736 or GRMZM2G172357 or GRMZM2G045192 or GRMZM2G172357 or GRMZM2G134957 or GRMZM2G172357 or GRMZM2G053378 or GRMZM2G172357 or GRMZM2G013695 or GRMZM2G172357 or GRMZM2G431344 or GRMZM2G172357 or GRMZM2G041809 or GRMZM2G172357 or GRMZM2G070343 or GRMZM2G172357 or GRMZM2G014832 or GRMZM2G172357 or GRMZM5G860607 or GRMZM2G172357 or GRMZM2G371063 or GRMZM2G172357 or GRMZM2G053726 or GRMZM2G172357 or GRMZM2G023237 or GRMZM2G172357 or GRMZM2G032763 or GRMZM2G172357 or GRMZM2G403680 or GRMZM2G172357 or GRMZM5G843368 or GRMZM2G172357 or GRMZM2G358009 or GRMZM2G172357 or GRMZM2G052796 or GRMZM2G172357 or GRMZM2G110286 or GRMZM2G172357 or GRMZM2G303044 or GRMZM2G172357 or GRMZM2G449160 or GRMZM2G172357 or GRMZM2G362693 or GRMZM2G172357 or GRMZM5G892308 or GRMZM2G172357 or GRMZM2G076796 or GRMZM2G172357 or GRMZM5G820188 or GRMZM2G172357 or GRMZM2G117300 or GRMZM2G172357 or GRMZM2G084863 or GRMZM2G172357 or GRMZM2G480903 or GRMZM2G172357 or GRMZM5G819523 or GRMZM2G172357 or GRMZM2G131202 or GRMZM2G172357 or GRMZM2G150295 or GRMZM2G172357 or GRMZM2G177937 or GRMZM2G172357 or AC199343.3_FGP013 or GRMZM2G172357 or GRMZM2G436199 or GRMZM2G172357 or GRMZM2G022248 or GRMZM2G172357 or GRMZM2G469994 or GRMZM2G172357 or GRMZM2G157456 or GRMZM2G172357 or GRMZM2G074193 or GRMZM2G172357 or GRMZM2G131683 or GRMZM2G172357 or GRMZM2G131769 or GRMZM2G172357 or GRMZM2G148867 or GRMZM2G172357 or GRMZM2G362281 or GRMZM2G172357 or GRMZM2G034283 or GRMZM2G172357 or GRMZM2G413315 or GRMZM2G135367 or GRMZM2G369485 or GRMZM2G135367 or GRMZM2G178886 or GRMZM2G135367 or GRMZM2G009968 or GRMZM2G135367 or GRMZM2G010319 or GRMZM2G135367 or GRMZM2G311898 or GRMZM2G135367 or GRMZM2G441906 or GRMZM2G135367 or GRMZM2G080722 or GRMZM2G135367 or GRMZM2G009804 or GRMZM2G135367 or GRMZM2G136522 or GRMZM2G135367 or GRMZM2G395535 or GRMZM2G135367 or GRMZM2G442791 or GRMZM2G135367 or GRMZM2G318180 or GRMZM2G135367 or AC209257.4_FGP003 or GRMZM2G135367 or GRMZM2G156754 or GRMZM2G135367 or GRMZM2G318213 or GRMZM2G135367 or GRMZM2G383680 or GRMZM2G135367 or GRMZM2G067373 or GRMZM2G135367 or GRMZM2G118366 or GRMZM2G135367 or GRMZM2G004847 or GRMZM2G135367 or GRMZM2G170008 or GRMZM2G135367 or GRMZM2G148387 or GRMZM2G135367 or GRMZM2G470756 or GRMZM2G135367 or GRMZM2G052402 or GRMZM2G135367 or AC226221.2_FGP011 or GRMZM2G135367 or GRMZM2G090736 or GRMZM2G135367 or GRMZM2G045192 or GRMZM2G135367 or GRMZM2G134957 or GRMZM2G135367 or GRMZM2G053378 or GRMZM2G135367 or GRMZM2G013695 or GRMZM2G135367 or GRMZM2G431344 or GRMZM2G135367 or GRMZM2G041809 or GRMZM2G135367 or GRMZM2G070343 or GRMZM2G135367 or GRMZM2G014832 or GRMZM2G135367 or GRMZM5G860607 or GRMZM2G135367 or GRMZM2G371063 or GRMZM2G135367 or GRMZM2G053726 or GRMZM2G135367 or GRMZM2G023237 or GRMZM2G135367 or GRMZM2G032763 or GRMZM2G135367 or GRMZM2G403680 or GRMZM2G135367 or GRMZM5G843368 or GRMZM2G135367 or GRMZM2G358009 or GRMZM2G135367 or GRMZM2G052796 or GRMZM2G135367 or GRMZM2G110286 or GRMZM2G135367 or GRMZM2G303044 or GRMZM2G135367 or GRMZM2G449160 or GRMZM2G135367 or GRMZM2G362693 or GRMZM2G135367 or GRMZM5G892308 or GRMZM2G135367 or GRMZM2G076796 or GRMZM2G135367 or GRMZM5G820188 or GRMZM2G135367 or GRMZM2G117300 or GRMZM2G135367 or GRMZM2G084863 or GRMZM2G135367 or GRMZM2G480903 or GRMZM2G135367 or GRMZM5G819523 or GRMZM2G135367 or GRMZM2G131202 or GRMZM2G135367 or GRMZM2G150295 or GRMZM2G135367 or GRMZM2G177937 or GRMZM2G135367 or AC199343.3_FGP013 or GRMZM2G135367 or GRMZM2G436199 or GRMZM2G135367 or GRMZM2G022248 or GRMZM2G135367 or GRMZM2G469994 or GRMZM2G135367 or GRMZM2G157456 or GRMZM2G135367 or GRMZM2G074193 or GRMZM2G135367 or GRMZM2G131683 or GRMZM2G135367 or GRMZM2G131769 or GRMZM2G135367 or GRMZM2G148867 or GRMZM2G135367 or GRMZM2G362281 or GRMZM2G135367 or GRMZM2G034283 or GRMZM2G135367 or GRMZM2G413315 or GRMZM2G369485 or GRMZM2G178886 or GRMZM2G369485 or GRMZM2G009968 or GRMZM2G369485 or GRMZM2G010319 or GRMZM2G369485 or GRMZM2G311898 or GRMZM2G369485 or GRMZM2G441906 or GRMZM2G369485 or GRMZM2G080722 or GRMZM2G369485 or GRMZM2G009804 or GRMZM2G369485 or GRMZM2G136522 or GRMZM2G369485 or GRMZM2G395535 or GRMZM2G369485 or GRMZM2G442791 or GRMZM2G369485 or GRMZM2G318180 or GRMZM2G369485 or AC209257.4_FGP003 or GRMZM2G369485 or GRMZM2G156754 or GRMZM2G369485 or GRMZM2G318213 or GRMZM2G369485 or GRMZM2G383680 or GRMZM2G369485 or GRMZM2G067373 or GRMZM2G369485 or GRMZM2G118366 or GRMZM2G369485 or GRMZM2G004847 or GRMZM2G369485 or GRMZM2G170008 or GRMZM2G369485 or GRMZM2G148387 or GRMZM2G369485 or GRMZM2G470756 or GRMZM2G369485 or GRMZM2G052402 or GRMZM2G369485 or AC226221.2_FGP011 or GRMZM2G369485 or GRMZM2G090736 or GRMZM2G369485 or GRMZM2G045192 or GRMZM2G369485 or GRMZM2G134957 or GRMZM2G369485 or GRMZM2G053378 or GRMZM2G369485 or GRMZM2G013695 or GRMZM2G369485 or GRMZM2G431344 or GRMZM2G369485 or GRMZM2G041809 or GRMZM2G369485 or GRMZM2G070343 or GRMZM2G369485 or GRMZM2G014832 or GRMZM2G369485 or GRMZM5G860607 or GRMZM2G369485 or GRMZM2G371063 or GRMZM2G369485 or GRMZM2G053726 or GRMZM2G369485 or GRMZM2G023237 or GRMZM2G369485 or GRMZM2G032763 or GRMZM2G369485 or GRMZM2G403680 or GRMZM2G369485 or GRMZM5G843368 or GRMZM2G369485 or GRMZM2G358009 or GRMZM2G369485 or GRMZM2G052796 or GRMZM2G369485 or GRMZM2G110286 or GRMZM2G369485 or GRMZM2G303044 or GRMZM2G369485 or GRMZM2G449160 or GRMZM2G369485 or GRMZM2G362693 or GRMZM2G369485 or GRMZM5G892308 or GRMZM2G369485 or GRMZM2G076796 or GRMZM2G369485 or GRMZM5G820188 or GRMZM2G369485 or GRMZM2G117300 or GRMZM2G369485 or GRMZM2G084863 or GRMZM2G369485 or GRMZM2G480903 or GRMZM2G369485 or GRMZM5G819523 or GRMZM2G369485 or GRMZM2G131202 or GRMZM2G369485 or GRMZM2G150295 or GRMZM2G369485 or GRMZM2G177937 or GRMZM2G369485 or AC199343.3_FGP013 or GRMZM2G369485 or GRMZM2G436199 or GRMZM2G369485 or GRMZM2G022248 or GRMZM2G369485 or GRMZM2G469994 or GRMZM2G369485 or GRMZM2G157456 or GRMZM2G369485 or GRMZM2G074193 or GRMZM2G369485 or GRMZM2G131683 or GRMZM2G369485 or GRMZM2G131769 or GRMZM2G369485 or GRMZM2G148867 or GRMZM2G369485 or GRMZM2G362281 or GRMZM2G369485 or GRMZM2G034283 or GRMZM2G369485 or GRMZM2G413315 or GRMZM2G178886 or GRMZM2G009968 or GRMZM2G178886 or GRMZM2G010319 or GRMZM2G178886 or GRMZM2G311898 or GRMZM2G178886 or GRMZM2G441906 or GRMZM2G178886 or GRMZM2G080722 or GRMZM2G178886 or GRMZM2G009804 or GRMZM2G178886 or GRMZM2G136522 or GRMZM2G178886 or GRMZM2G395535 or GRMZM2G178886 or GRMZM2G442791 or GRMZM2G178886 or GRMZM2G318180 or GRMZM2G178886 or AC209257.4_FGP003 or GRMZM2G178886 or GRMZM2G156754 or GRMZM2G178886 or GRMZM2G318213 or GRMZM2G178886 or GRMZM2G383680 or GRMZM2G178886 or GRMZM2G067373 or GRMZM2G178886 or GRMZM2G118366 or GRMZM2G178886 or GRMZM2G004847 or GRMZM2G178886 or GRMZM2G170008 or GRMZM2G178886 or GRMZM2G148387 or GRMZM2G178886 or GRMZM2G470756 or GRMZM2G178886 or GRMZM2G052402 or GRMZM2G178886 or AC226221.2_FGP011 or GRMZM2G178886 or GRMZM2G090736 or GRMZM2G178886 or GRMZM2G045192 or GRMZM2G178886 or GRMZM2G134957 or GRMZM2G178886 or GRMZM2G053378 or GRMZM2G178886 or GRMZM2G013695 or GRMZM2G178886 or GRMZM2G431344 or GRMZM2G178886 or GRMZM2G041809 or GRMZM2G178886 or GRMZM2G070343 or GRMZM2G178886 or GRMZM2G014832 or GRMZM2G178886 or GRMZM5G860607 or GRMZM2G178886 or GRMZM2G371063 or GRMZM2G178886 or GRMZM2G053726 or GRMZM2G178886 or GRMZM2G023237 or GRMZM2G178886 or GRMZM2G032763 or GRMZM2G178886 or GRMZM2G403680 or GRMZM2G178886 or GRMZM5G843368 or GRMZM2G178886 or GRMZM2G358009 or GRMZM2G178886 or GRMZM2G052796 or GRMZM2G178886 or GRMZM2G110286 or GRMZM2G178886 or GRMZM2G303044 or GRMZM2G178886 or GRMZM2G449160 or GRMZM2G178886 or GRMZM2G362693 or GRMZM2G178886 or GRMZM5G892308 or GRMZM2G178886 or GRMZM2G076796 or GRMZM2G178886 or GRMZM5G820188 or GRMZM2G178886 or GRMZM2G117300 or GRMZM2G178886 or GRMZM2G084863 or GRMZM2G178886 or GRMZM2G480903 or GRMZM2G178886 or GRMZM5G819523 or GRMZM2G178886 or GRMZM2G131202 or GRMZM2G178886 or GRMZM2G150295 or GRMZM2G178886 or GRMZM2G177937 or GRMZM2G178886 or AC199343.3_FGP013 or GRMZM2G178886 or GRMZM2G436199 or GRMZM2G178886 or GRMZM2G022248 or GRMZM2G178886 or GRMZM2G469994 or GRMZM2G178886 or GRMZM2G157456 or GRMZM2G178886 or GRMZM2G074193 or GRMZM2G178886 or GRMZM2G131683 or GRMZM2G178886 or GRMZM2G131769 or GRMZM2G178886 or GRMZM2G148867 or GRMZM2G178886 or GRMZM2G362281 or GRMZM2G178886 or GRMZM2G034283 or GRMZM2G178886 or GRMZM2G413315 or GRMZM2G009968 or GRMZM2G010319 or GRMZM2G009968 or GRMZM2G311898 or GRMZM2G009968 or GRMZM2G441906 or GRMZM2G009968 or GRMZM2G080722 or GRMZM2G009968 or GRMZM2G009804 or GRMZM2G009968 or GRMZM2G136522 or GRMZM2G009968 or GRMZM2G395535 or GRMZM2G009968 or GRMZM2G442791 or GRMZM2G009968 or GRMZM2G318180 or GRMZM2G009968 or AC209257.4_FGP003 or GRMZM2G009968 or GRMZM2G156754 or GRMZM2G009968 or GRMZM2G318213 or GRMZM2G009968 or GRMZM2G383680 or GRMZM2G009968 or GRMZM2G067373 or GRMZM2G009968 or GRMZM2G118366 or GRMZM2G009968 or GRMZM2G004847 or GRMZM2G009968 or GRMZM2G170008 or GRMZM2G009968 or GRMZM2G148387 or GRMZM2G009968 or GRMZM2G470756 or GRMZM2G009968 or GRMZM2G052402 or GRMZM2G009968 or AC226221.2_FGP011 or GRMZM2G009968 or GRMZM2G090736 or GRMZM2G009968 or GRMZM2G045192 or GRMZM2G009968 or GRMZM2G134957 or GRMZM2G009968 or GRMZM2G053378 or GRMZM2G009968 or GRMZM2G013695 or GRMZM2G009968 or GRMZM2G431344 or GRMZM2G009968 or GRMZM2G041809 or GRMZM2G009968 or GRMZM2G070343 or GRMZM2G009968 or GRMZM2G014832 or GRMZM2G009968 or GRMZM5G860607 or GRMZM2G009968 or GRMZM2G371063 or GRMZM2G009968 or GRMZM2G053726 or GRMZM2G009968 or GRMZM2G023237 or GRMZM2G009968 or GRMZM2G032763 or GRMZM2G009968 or GRMZM2G403680 or GRMZM2G009968 or GRMZM5G843368 or GRMZM2G009968 or

(continued) GRMZM2G358009 or GRMZM2G009968 or GRMZM2G052796 or GRMZM2G009968 or GRMZM2G110286 or GRMZM2G009968 or GRMZM2G303044 or GRMZM2G009968 or GRMZM2G449160 or GRMZM2G009968 or GRMZM2G362693 or GRMZM2G009968 or GRMZM5G892308 or GRMZM2G009968 or GRMZM2G076796 or GRMZM2G009968 or GRMZM5G820188 or GRMZM2G009968 or GRMZM2G117300 or GRMZM2G009968 or GRMZM2G084863 or GRMZM2G009968 or GRMZM2G480903 or GRMZM2G009968 or GRMZM5G819523 or GRMZM2G009968 or GRMZM2G131202 or GRMZM2G009968 or GRMZM2G150295 or GRMZM2G009968 or GRMZM2G177937 or GRMZM2G009968 or AC199343.3_FGP013 or GRMZM2G009968 or GRMZM2G436199 or GRMZM2G009968 or GRMZM2G022248 or GRMZM2G009968 or GRMZM2G469994 or GRMZM2G009968 or GRMZM2G157456 or GRMZM2G009968 or GRMZM2G074193 or GRMZM2G009968 or GRMZM2G131683 or GRMZM2G009968 or GRMZM2G131769 or GRMZM2G009968 or GRMZM2G148867 or GRMZM2G009968 or GRMZM2G362281 or GRMZM2G009968 or GRMZM2G034283 or GRMZM2G009968 or GRMZM2G413315 or GRMZM2G010319 or GRMZM2G311898 or GRMZM2G010319

1773. MR00921[p]
   5-Phosphoribosyl-5-Aminoimidazole + S-Adenosyl-L-Methionine → Carbon-Monoxide + Carboxyl-Group + 5'-Deoxyadenosine + 4-Amino-2-Methyl-5-Phosphomethylpyrimidine + 3 H+ + L-Methionine  (compartment p)

1774. MR00187[p]
   L-Methionine + Met-tRNAs + H+ + ATP → Charged-Met-tRNAs + Diphosphate + AMP  (compartment p)
   Genes: GRMZM2G438602 or GRMZM2G106974 or GRMZM2G438602 or GRMZM2G021170 or GRMZM2G438602 or GRMZM2G348666 or GRMZM2G438602 or GRMZM2G143450 or GRMZM2G438602 or GRMZM2G566786 or GRMZM2G438602 or GRMZM5G858471 or GRMZM2G438602 or GRMZM2G158627 or GRMZM2G438602 or GRMZM2G013773 or GRMZM2G438602 or GRMZM2G166713 or GRMZM2G438602 or GRMZM2G117870 or GRMZM2G438602 or GRMZM5G871297 or GRMZM2G438602 or GRMZM2G029055 or GRMZM2G438602 or GRMZM2G099628 or GRMZM2G106974 or GRMZM2G021170 or GRMZM2G106974 or GRMZM2G348666 or GRMZM2G106974 or GRMZM2G143450 or GRMZM2G106974 or GRMZM2G566786 or GRMZM2G106974 or GRMZM5G858471 or GRMZM2G106974 or GRMZM2G158627 or GRMZM2G106974 or GRMZM2G013773 or GRMZM2G106974 or GRMZM2G166713 or GRMZM2G106974 or GRMZM2G117870 or GRMZM2G106974 or GRMZM5G871297 or GRMZM2G106974 or GRMZM2G029055 or GRMZM2G106974 or GRMZM2G099628 or GRMZM2G021170 or GRMZM2G348666 or GRMZM2G021170 or GRMZM2G143450 or GRMZM2G021170 or GRMZM2G566786 or GRMZM2G021170 or GRMZM5G858471 or GRMZM2G021170 or GRMZM2G158627 or GRMZM2G021170 or GRMZM2G013773 or GRMZM2G021170 or GRMZM2G166713 or GRMZM2G021170 or GRMZM2G117870 or GRMZM2G021170 or GRMZM5G871297 or GRMZM2G021170 or GRMZM2G029055 or GRMZM2G021170 or GRMZM2G099628 or GRMZM2G348666 or GRMZM2G143450 or GRMZM2G348666 or GRMZM2G566786 or GRMZM2G348666 or GRMZM5G858471 or GRMZM2G348666 or GRMZM2G158627 or GRMZM2G348666 or GRMZM2G013773 or GRMZM2G348666 or GRMZM2G166713 or GRMZM2G348666 or GRMZM2G117870 or GRMZM2G348666 or GRMZM5G871297 or GRMZM2G348666 or GRMZM2G029055 or GRMZM2G348666 or GRMZM2G099628 or GRMZM2G143450 or GRMZM2G566786 or GRMZM2G143450 or GRMZM5G858471 or GRMZM2G143450 or GRMZM2G158627 or GRMZM2G143450 or GRMZM2G013773 or GRMZM2G143450 or GRMZM2G166713 or GRMZM2G143450 or GRMZM2G117870 or GRMZM2G143450 or GRMZM5G871297 or GRMZM2G143450 or GRMZM2G029055 or GRMZM2G143450 or GRMZM2G099628 or GRMZM2G566786 or GRMZM5G858471 or GRMZM2G566786 or GRMZM2G158627 or GRMZM2G566786 or GRMZM2G013773 or GRMZM2G566786 or GRMZM2G166713 or GRMZM2G566786 or GRMZM2G117870 or GRMZM2G566786 or GRMZM5G871297 or GRMZM2G566786 or GRMZM2G029055 or GRMZM2G566786 or GRMZM2G099628 or GRMZM5G858471 or GRMZM2G158627 or GRMZM5G858471 or GRMZM2G013773 or GRMZM5G858471 or GRMZM2G166713 or GRMZM5G858471 or GRMZM2G117870 or GRMZM5G858471 or GRMZM5G871297 or GRMZM5G858471 or GRMZM2G029055 or GRMZM5G858471 or GRMZM2G099628 or GRMZM2G158627 or GRMZM2G013773 or GRMZM2G158627 or GRMZM2G166713 or GRMZM2G158627 or GRMZM2G117870 or GRMZM2G158627 or GRMZM5G871297 or GRMZM2G158627 or GRMZM2G029055 or GRMZM2G158627 or GRMZM2G099628 or GRMZM2G013773 or GRMZM2G166713 or GRMZM2G013773 or GRMZM2G117870 or GRMZM2G013773 or GRMZM5G871297 or GRMZM2G013773 or GRMZM2G029055 or GRMZM2G013773 or GRMZM2G099628 or GRMZM2G166713 or GRMZM2G117870 or GRMZM2G166713 or GRMZM5G871297 or GRMZM2G166713 or GRMZM2G029055 or GRMZM2G166713 or GRMZM2G099628 or GRMZM2G117870 or GRMZM5G871297 or GRMZM2G117870 or GRMZM2G029055 or GRMZM2G117870 or GRMZM2G099628 or GRMZM5G871297 or GRMZM2G029055 or GRMZM5G871297 or GRMZM2G099628 or GRMZM2G029055 or GRMZM2G099628

1775. MR00921[q]
   5-Phosphoribosyl-5-Aminoimidazole + S-Adenosyl-L-Methionine → Carbon-Monoxide + Carboxyl-Group + 5'-Deoxyadenosine + 4-Amino-2-Methyl-5-Phosphomethylpyrimidine + 3 H+ + L-Methionine  (q)

1776. Formyl-L-methionyl peptide amidohydrolase
   Formyl-L-Methionyl Peptide + H2O ⇌ Methionyl Peptide + Carboxyl-Group  (q)
   Genes: GRMZM2G179693

1777. MR00187[q]
   L-Methionine + Met-tRNAs + H+ + ATP → Charged-Met-tRNAs + Diphosphate + AMP  (q)
   Genes: GRMZM2G438602 or GRMZM2G106974 or GRMZM2G438602 or GRMZM2G021170 or GRMZM2G438602 or GRMZM2G348666 or GRMZM2G438602 or GRMZM2G143450 or GRMZM2G438602 or GRMZM2G566786 or GRMZM2G438602 or GRMZM5G858471 or GRMZM2G438602 or GRMZM2G158627 or GRMZM2G438602 or GRMZM2G013773 or GRMZM2G438602 or GRMZM2G166713 or GRMZM2G438602 or GRMZM2G117870 or GRMZM2G438602 or GRMZM5G871297 or GRMZM2G438602 or GRMZM2G029055 or GRMZM2G438602 or GRMZM2G099628 or GRMZM2G106974 or GRMZM2G021170 or GRMZM2G106974 or GRMZM2G348666 or GRMZM2G106974 or GRMZM2G143450 or GRMZM2G106974 or GRMZM2G566786 or GRMZM2G106974 or GRMZM5G858471 or GRMZM2G106974 or GRMZM2G158627 or GRMZM2G106974 or GRMZM2G013773 or GRMZM2G106974 or GRMZM2G166713 or GRMZM2G106974 or GRMZM2G117870 or GRMZM2G106974 or GRMZM5G871297 or GRMZM2G106974 or GRMZM2G029055 or GRMZM2G106974 or GRMZM2G099628 or GRMZM2G021170 or GRMZM2G348666 or GRMZM2G021170 or GRMZM2G143450 or GRMZM2G021170 or GRMZM2G566786 or GRMZM2G021170 or GRMZM5G858471 or GRMZM2G021170 or GRMZM2G158627 or GRMZM2G021170 or GRMZM2G013773 or GRMZM2G021170 or GRMZM2G166713 or GRMZM2G021170 or GRMZM2G117870 or GRMZM2G021170 or GRMZM5G871297 or GRMZM2G021170 or GRMZM2G029055 or GRMZM2G021170 or GRMZM2G099628 or GRMZM2G348666 or GRMZM2G143450 or GRMZM2G348666 or GRMZM2G566786 or GRMZM2G348666 or GRMZM5G858471 or GRMZM2G348666 or GRMZM2G158627 or GRMZM2G348666 or GRMZM2G013773 or GRMZM2G348666 or GRMZM2G166713 or GRMZM2G348666 or GRMZM2G117870 or GRMZM2G348666 or GRMZM5G871297 or GRMZM2G348666 or GRMZM2G029055 or GRMZM2G348666 or GRMZM2G099628 or GRMZM2G143450 or GRMZM2G566786 or GRMZM2G143450 or GRMZM5G858471 or GRMZM2G143450 or GRMZM2G158627 or GRMZM2G143450 or GRMZM2G013773 or GRMZM2G143450 or GRMZM2G166713 or GRMZM2G143450 or GRMZM2G117870 or GRMZM2G143450 or GRMZM5G871297 or GRMZM2G143450 or GRMZM2G029055 or GRMZM2G143450 or GRMZM2G099628 or GRMZM2G566786 or GRMZM5G858471 or GRMZM2G566786 or GRMZM2G158627 or GRMZM2G566786 or GRMZM2G013773 or GRMZM2G566786 or GRMZM2G166713 or GRMZM2G566786 or GRMZM2G117870 or GRMZM2G566786 or GRMZM5G871297 or GRMZM2G566786 or GRMZM2G029055 or GRMZM2G566786 or GRMZM2G099628 or GRMZM5G858471 or GRMZM2G158627 or GRMZM5G858471 or GRMZM2G013773 or GRMZM5G858471 or GRMZM2G166713 or GRMZM5G858471 or GRMZM2G117870 or GRMZM5G858471 or GRMZM5G871297 or GRMZM5G858471 or GRMZM2G029055 or GRMZM5G858471 or GRMZM2G099628 or GRMZM2G158627 or GRMZM2G013773 or GRMZM2G158627 or GRMZM2G166713 or GRMZM2G158627 or GRMZM2G117870 or GRMZM2G158627 or GRMZM5G871297 or GRMZM2G158627 or GRMZM2G029055 or GRMZM2G158627 or GRMZM2G099628 or GRMZM2G013773 or GRMZM2G166713 or GRMZM2G013773 or GRMZM2G117870 or GRMZM2G013773 or GRMZM5G871297 or GRMZM2G013773 or GRMZM2G029055 or GRMZM2G013773 or GRMZM2G099628 or GRMZM2G166713 or GRMZM2G117870 or GRMZM2G166713 or GRMZM5G871297 or GRMZM2G166713 or GRMZM2G029055 or GRMZM2G166713 or GRMZM2G099628 or GRMZM2G117870 or GRMZM5G871297 or GRMZM2G117870 or GRMZM2G029055 or GRMZM2G117870 or GRMZM2G099628 or GRMZM5G871297 or GRMZM2G029055 or GRMZM5G871297 or GRMZM2G099628 or GRMZM2G029055 or GRMZM2G099628